Lactobacillus siliginis strain DSM 22696 (Tjmoutinho/Lactobacillus): Starch and sucrose metabolism
Organism: Furfurilactobacillus siliginis
5 reactions and 4 genes.
The model file names no subsystems; reactions are grouped by the subsystem or pathway that their identifiers have in BiGG, VMH, KEGG or MetaCyc, so a group may be only a fragment of its pathway.

1. alpha,alpha-Trehalose:orthophosphate beta-D-glucosyltransferase (rxn01966_c), EC 2.4.1.64
   Phosphate + TRHL ⇌ D-Glucose + beta-D-Glucose 1-phosphate  (cytosol)
   Genes: (348151_._3_._peg_._1184 or 348151_._3_._peg_._1997) and 348151_._3_._peg_._1184

2. Maltose:phosphate 1-beta-D-glucosyltransferase (rxn01132_c), EC 2.4.1.8
   Phosphate + Maltose ⇌ D-Glucose + beta-D-Glucose 1-phosphate  (cytosol)
   Genes: (348151_._3_._peg_._1184 or 348151_._3_._peg_._1997) and 348151_._3_._peg_._1184

3. Maltodextrin glucosidase (maltotriose) (rxn05746_c), EC 2.4.1.8, 3.2.1.20
   H2O + Amylotriose ⇌ D-Glucose + Maltose  (cytosol)
   Genes: 348151_._3_._peg_._1671

4. maltose glucohydrolase (rxn00022_c), EC 3.2.1.20
   H2O + Maltose → 2 D-Glucose  (cytosol)
   Genes: 348151_._3_._peg_._1671

5. beta-D-Glucose 1-phosphate 1,6-phosphomutase (rxn01967_c), EC 5.4.2.6
   beta-D-Glucose 1-phosphate ⇌ beta-D-Glucose 6-phosphate  (cytosol)
   Genes: 348151_._3_._peg_._780 or 348151_._3_._peg_._780

Genes: 348151_._3_._peg_._1671, 348151_._3_._peg_._1184, 348151_._3_._peg_._1997, 348151_._3_._peg_._780